iCW773_gpr_uniprot (tibbdc/ecCGL1): Folate Metabolism
Organism: Corynebacterium glutamicum ATCC 13032
6 reactions and 4 genes.
The model file names no subsystems; reactions are grouped by the subsystem or pathway that their identifiers have in BiGG, VMH, KEGG or MetaCyc, so a group may be only a fragment of its pathway.

1. Aminomethyltransferase (FOMETRi), EC 2.1.2.10
   5-Formyltetrahydrofolate + H+ → H2O + 5,10-Methenyltetrahydrofolate  (cytosol)
   Genes: CGL_RS04425

2. methenyltetrahydrofolate cyclohydrolase (MTHFC), EC 3.5.4.9
   H2O + 5,10-Methenyltetrahydrofolate ⇌ 10-Formyltetrahydrofolate + H+  (cytosol)
   Genes: CGL_RS03240

3. formyltetrahydrofolate deformylase (FTHFD), EC 3.5.1.10
   10-Formyltetrahydrofolate + H2O → Formate + H+ + 5,6,7,8-Tetrahydrofolate  (cytosol)
   Genes: purU

4. Glycine Cleavage System (GLYCL), EC 2.1.2.10
   Glycine + NAD+ + 5,6,7,8-Tetrahydrofolate → CO2 + 5,10-Methylenetetrahydrofolate + NADH + Ammonium  (cytosol)

5. methylenetetrahydrofolate dehydrogenase (NADP) (MTHFD), EC 1.5.1.5
   5,10-Methylenetetrahydrofolate + NADP+ ⇌ 5,10-Methenyltetrahydrofolate + NADPH  (cytosol)
   Genes: CGL_RS03240

6. 5,10-methylenetetrahydrofolate reductase (NADH) (MTHFR2), EC 1.5.1.20
   2 H+ + 5,10-Methylenetetrahydrofolate + NADH → 5-Methyltetrahydrofolate + NAD+  (cytosol)
   Genes: metF

Genes: CGL_RS04425, purU, CGL_RS03240, metF